One subsystem of KBase model GCF_000252855.1, a genome-scale metabolic model of Riemerella anatipestifer ATCC 11845 = DSM 15868: 50 reactions and 37 genes.
The model file names no subsystems; reactions are grouped by the subsystem or pathway that their identifiers have in BiGG, VMH, KEGG or MetaCyc, so a group may be only a fragment of its pathway.

1. guanosine-3',5'-bis(diphosphate) 3'-diphosphohydrolase, EC 3.1.7.2
   H2O + Guanosine 3',5'-bis(diphosphate) → PPi + GDP  (cytosol)
   Genes: RA0C_RS02070 and RA0C_RS00945

2. ATP:AMP phosphotransferase, EC 2.7.4.3
   ATP + AMP + H+ ⇌ 2 ADP  (cytosol)
   Genes: RA0C_RS01330

3. 1-(5-Phospho-D-ribosyl)-5-amino-4-imidazolecarboxylate carboxy-lyase, EC 4.1.1.21
   H+ + 5'-Phosphoribosyl-4-carboxy-5-aminoimidazole → CO2 + AIR  (cytosol)
   Genes: (RA0C_RS04205 and RA0C_RS04200) or RA0C_RS04200 or RA0C_RS04205

4. 2-(Formamido)-N1-(5-phosphoribosyl)acetamidine cyclo-ligase (ADP-forming), EC 6.3.3.1
   ATP + 5'-Phosphoribosylformylglycinamidine ⇌ ADP + Phosphate + H+ + AIR  (cytosol)
   Genes: RA0C_RS01885

5. rxn04457
   5-Hydroxy-2-oxo-4-ureido-2,5-dihydro-1H-imidazole-5-carboxylate → CO2 + (R)-Allantoin  (cytosol)

6. 5-phosphoribosylamine:diphosphate phospho-alpha-D-ribosyltransferase (glutamate-amidating), EC 2.4.2.14
   H2O + L-Glutamine + PRPP → PPi + L-Glutamate + H+ + 5-Phosphoribosylamine  (cytosol)
   Genes: RA0C_RS02185

7. 5-Phospho-D-ribosylamine:glycine ligase (ADP-forming), EC 6.3.4.13
   ATP + Glycine + 5-Phosphoribosylamine → ADP + Phosphate + H+ + GAR  (cytosol)
   Genes: RA0C_RS01660

8. 10-Formyltetrahydrofolate:5'-phosphoribosylglycinamide formyltransferase, EC 2.1.2.2
   10-Formyltetrahydrofolate + GAR ⇌ H+ + Tetrahydrofolate + N-Formyl-GAR  (cytosol)
   Genes: RA0C_RS01890

9. 10-Formyltetrahydrofolate:5'-phosphoribosyl-5-amino-4-imidazolecarboxamide formyltransferase, EC 2.1.2.3
   10-Formyltetrahydrofolate + AICAR ⇌ Tetrahydrofolate + FAICAR  (cytosol)
   Genes: RA0C_RS02340

10. IMP 1,2-hydrolase (decyclizing), EC 2.1.2.3, 3.5.4.10
   H2O + IMP ⇌ FAICAR  (cytosol)
   Genes: RA0C_RS02340

11. 5'-Phosphoribosylformylglycinamide:L-glutamine amido-ligase (ADP-forming), EC 6.3.5.3
   H2O + ATP + L-Glutamine + N-Formyl-GAR → ADP + Phosphate + L-Glutamate + H+ + 5'-Phosphoribosylformylglycinamidine  (cytosol)
   Genes: RA0C_RS02175

12. ATP:GDP phosphotransferase, EC 2.7.4.6
   ATP + GDP ⇌ ADP + GTP  (cytosol)
   Genes: RA0C_RS09635

13. Adenosine 5'-monophosphate phosphohydrolase, EC 3.1.3.5
   H2O + AMP → Phosphate + Adenosine  (cytosol)
   Genes: RA0C_RS03090 and RA0C_RS03085

14. Adenosine:phosphate alpha-D-ribosyltransferase, EC 2.4.2.1
   Phosphate + Adenosine ⇌ Adenine + Ribose 1-phosphate  (cytosol)
   Genes: RA0C_RS02030 and RA0C_RS04265

15. AMP:diphosphate phospho-D-ribosyltransferase, EC 2.4.2.7, 2.4.2.8
   PRPP + Adenine → PPi + AMP + H+  (cytosol)
   Genes: RA0C_RS07035

16. Deoxyadenosine:orthophosphate ribosyltransferase, EC 2.4.2.1
   Phosphate + Deoxyadenosine ⇌ Adenine + deoxyribose-1-phosphate  (cytosol)
   Genes: RA0C_RS02030 and RA0C_RS04265

17. Deoxyguanosine:orthophosphate ribosyltransferase, EC 2.4.2.1, 2.4.2.4
   Phosphate + Deoxyguanosine ⇌ Guanine + deoxyribose-1-phosphate  (cytosol)
   Genes: RA0C_RS02030 and RA0C_RS04265

18. guanosine:phosphate alpha-D-ribosyltransferase, EC 2.4.2.1, 2.4.2.15
   Phosphate + Guanosine ⇌ Guanine + Ribose 1-phosphate  (cytosol)
   Genes: RA0C_RS02030 and RA0C_RS04265

19. GMP:diphosphate 5-phospho-alpha-D-ribosyltransferase, EC 2.4.2.22, 2.4.2.7, 2.4.2.8
   PRPP + Guanine → PPi + H+ + GMP  (cytosol)
   Genes: RA0C_RS01325

20. Guanosine 5'-monophosphate phosphohydrolase, EC 3.1.3.5
   H2O + GMP → Phosphate + Guanosine  (cytosol)
   Genes: RA0C_RS03090 and RA0C_RS03085

21. ATP:GMP phosphotransferase, EC 2.7.4.8
   ATP + H+ + GMP ⇌ ADP + GDP  (cytosol)
   Genes: RA0C_RS08710

22. inosine:phosphate alpha-D-ribosyltransferase, EC 2.4.2.1, 2.4.2.15
   Phosphate + Inosine ⇌ HYXN + Ribose 1-phosphate  (cytosol)
   Genes: RA0C_RS02030 and RA0C_RS04265

23. IMP:diphosphate phospho-D-ribosyltransferase, EC 2.4.2.8
   PRPP + HYXN → PPi + H+ + IMP  (cytosol)
   Genes: RA0C_RS01325

24. IMP:L-aspartate ligase (GDP-forming), EC 6.3.4.4
   GTP + L-Aspartate + IMP → Phosphate + GDP + 2 H+ + Adenylosuccinate  (cytosol)
   Genes: RA0C_RS02210

25. N6-(1,2-dicarboxyethyl)AMP AMP-lyase (fumarate-forming), EC 4.3.2.2
   Adenylosuccinate ⇌ AMP + Fumarate  (cytosol)
   Genes: RA0C_RS02895

26. 1-(5'-Phosphoribosyl)-5-amino-4-(N-succinocarboxamide)-imidazole AMP-lyase, EC 4.3.2.2
   SAICAR ⇌ H+ + Fumarate + AICAR  (cytosol)
   Genes: RA0C_RS02895

27. Inosine 5'-monophosphate phosphohydrolase, EC 3.1.3.5, 3.1.3.99
   H2O + IMP → Phosphate + Inosine  (cytosol)
   Genes: RA0C_RS03090 and RA0C_RS03085

28. IMP:NAD+ oxidoreductase, EC 1.1.1.205
   H2O + NAD + IMP ⇌ NADH + H+ + XMP  (cytosol)
   Genes: RA0C_RS08415

29. Xanthosine-5'-phosphate:L-glutamine amido-ligase (AMP-forming), EC 6.3.5.2
   H2O + ATP + L-Glutamine + XMP → PPi + AMP + L-Glutamate + 3 H+ + GMP  (cytosol)
   Genes: RA0C_RS01665

30. Xanthosine 5'-phosphate phosphohydrolase, EC 3.1.3.5
   H2O + XMP → Phosphate + Xanthosine  (cytosol)
   Genes: RA0C_RS03090 and RA0C_RS03085

31. Xanthosine:orthophosphate ribosyltransferase, EC 2.4.2.-, 2.4.2.1
   Phosphate + Xanthosine ⇌ XAN + Ribose 1-phosphate  (cytosol)
   Genes: RA0C_RS02030 and RA0C_RS04265

32. XMP:pyrophosphate phosphoribosyltransferase, EC 2.4.2.22, 2.4.2.8
   PRPP + XAN → PPi + H+ + XMP  (cytosol)
   Genes: RA0C_RS01325

33. Deoxyinosine:orthophosphate ribosyltransferase, EC 2.4.2.1, 2.4.2.4
   Phosphate + Deoxyinosine ⇌ HYXN + deoxyribose-1-phosphate  (cytosol)
   Genes: RA0C_RS02030 and RA0C_RS04265

34. Adenosine aminohydrolase, EC 3.5.4.4
   H2O + H+ + Adenosine → NH3 + Inosine  (cytosol)
   Genes: RA0C_RS06485

35. 1-(5-Phosphoribosyl)-5-amino-4-carboxyimidazole:L-aspartate ligase (ADP-forming), EC 6.3.2.6
   ATP + L-Aspartate + 5'-Phosphoribosyl-4-carboxy-5-aminoimidazole → ADP + Phosphate + H+ + SAICAR  (cytosol)
   Genes: RA0C_RS02180

36. ATP:IDP phosphotransferase, EC 2.7.4.6
   ATP + IDP ⇌ ADP + ITP  (cytosol)
   Genes: RA0C_RS09635

37. 2'-Deoxyadenosine 5'-diphosphate:oxidized-thioredoxin 2'-oxidoreductase, EC 1.17.4.1
   ADP + trdrd → H2O + dADP + trdox  (cytosol)
   Genes: RA0C_RS05100 or RA0C_RS05095

38. ATP:dAMP phosphotransferase, EC 2.7.4.11, 2.7.4.3
   ATP + H+ + dAMP ⇌ ADP + dADP  (cytosol)
   Genes: RA0C_RS01330

39. ATP:dADP phosphotransferase, EC 2.7.4.6
   ATP + dADP ⇌ ADP + dATP  (cytosol)
   Genes: RA0C_RS09635

40. ATP:GTP 3'-diphosphotransferase, EC 2.7.6.5
   ATP + GTP ⇌ AMP + 2 H+ + Guanosine 5'-triphosphate,3'-diphosphate  (cytosol)
   Genes: RA0C_RS02070

41. Urea amidohydrolase, EC 3.5.1.5
   H2O + 2 H+ + Urea → CO2 + 2 NH3  (cytosol)
   Genes: (RA0C_RS05590 and RA0C_RS05600 and RA0C_RS05595) or (RA0C_RS05580 and RA0C_RS05570 and RA0C_RS05575 and RA0C_RS05585)

42. 2'-Deoxyguanosine 5'-diphosphate:oxidized-thioredoxin 2'-oxidoreductase, EC 1.17.4.1
   GDP + trdrd → H2O + dGDP + trdox  (cytosol)
   Genes: RA0C_RS05100 or RA0C_RS05095

43. ATP:(d)GMP phosphotransferase, EC 2.7.4.12, 2.7.4.8
   ATP + H+ + dGMP ⇌ ADP + dGDP  (cytosol)
   Genes: RA0C_RS08710

44. ATP:dGDP phosphotransferase, EC 2.7.4.6
   ATP + dGDP ⇌ ADP + dGTP  (cytosol)
   Genes: RA0C_RS09635

45. dGTP triphosphohydrolase, EC 3.1.5.1
   H2O + dGTP ⇌ Deoxyguanosine + Triphosphate  (cytosol)
   Genes: RA0C_RS01715 and RA0C_RS04050

46. ATP:deoxyguanosine 5'-phosphotransferase, EC 2.7.1.113
   ATP + Deoxyguanosine ⇌ ADP + H+ + dGMP  (cytosol)
   Genes: RA0C_RS01615

47. 2'-Deoxyguanosine 5'-monophosphate phosphohydrolase, EC 3.1.3.5
   H2O + dGMP → Phosphate + Deoxyguanosine  (cytosol)
   Genes: RA0C_RS03090 and RA0C_RS03085

48. ATP:deoxyadenosine 5'-phosphotransferase, EC 2.7.1.76
   ATP + Deoxyadenosine ⇌ ADP + H+ + dAMP  (cytosol)
   Genes: RA0C_RS01615

49. 2'-Deoxyadenosine 5'-monophosphate phosphohydrolase, EC 3.1.3.5
   H2O + dAMP → Phosphate + Deoxyadenosine  (cytosol)
   Genes: RA0C_RS03090 and RA0C_RS03085

50. Deoxyadenosine aminohydrolase, EC 3.5.4.4
   H2O + H+ + Deoxyadenosine → NH3 + Deoxyinosine  (cytosol)
   Genes: RA0C_RS06485

Genes: RA0C_RS01325, RA0C_RS02030, RA0C_RS04265, RA0C_RS02895, RA0C_RS02070, RA0C_RS00945, RA0C_RS01330, RA0C_RS03090, RA0C_RS03085, RA0C_RS04205, RA0C_RS04200, RA0C_RS01665, RA0C_RS01615, RA0C_RS07035, RA0C_RS02185, RA0C_RS09635, RA0C_RS02210, RA0C_RS01715, RA0C_RS04050, RA0C_RS08710, RA0C_RS02180, RA0C_RS02340, RA0C_RS01660, RA0C_RS05100, RA0C_RS05095, RA0C_RS05590, RA0C_RS05600, RA0C_RS05595, RA0C_RS05580, RA0C_RS05570, RA0C_RS05575, RA0C_RS05585, RA0C_RS01885, RA0C_RS08415, RA0C_RS02175, RA0C_RS01890, RA0C_RS06485

Subsystem: Purine metabolism